AGORA2 Clostridium sp SS2 1: Glycine, serine, alanine, and threonine metabolism
Organism: Clostridium sp SS2 1
13 reactions and 15 genes.

1. L-2-amino-3-oxobutanoate decarboxylation (spontaneous), EC 1.1.1.381
   L-2-amino-3-oxobutanoic acid + proton => ammonioacetone + Carbon dioxide  (cytosol)

2. aspartate kinase, irreversible
   L-aspartate + ATP => 4-Phospho-L-aspartate + ADP  (cytosol)
   Genes: 411484.7.2019.peg or 411484.7.317.peg

3. aspartate-semialdehyde dehydrogenase, EC 1.2.1.11
   L-Aspartate 4-semialdehyde + Nicotinamide adenine dinucleotide phosphate + hydrogenphosphate <=> 4-Phospho-L-aspartate + proton + Nicotinamide adenine dinucleotide phosphate - reduced  (cytosol)
   Genes: 411484.7.559_2.peg

4. glycine hydroxymethyltransferase
   L-serine + 5,6,7,8-Tetrahydrofolate => Glycine + Water + 5,10-Methylenetetrahydrofolate  (cytosol)
   Genes: 411484.7.316.peg

5. homoserine dehydrogenase (NADH), EC 1.1.1.3
   L-homoserine + Nicotinamide adenine dinucleotide <=> L-Aspartate 4-semialdehyde + proton + Nicotinamide adenine dinucleotide - reduced  (cytosol)
   Genes: 411484.7.119.peg

6. homoserine dehydrogenase (NADPH), EC 1.1.1.3
   L-homoserine + Nicotinamide adenine dinucleotide phosphate <=> L-Aspartate 4-semialdehyde + proton + Nicotinamide adenine dinucleotide phosphate - reduced  (cytosol)
   Genes: 411484.7.119.peg

7. homoserine kinase, EC 2.7.1.39
   ATP + L-homoserine => ADP + proton + O-phosphonato-L-homoserine(2-)  (cytosol)
   Genes: 411484.7.2020_7.peg

8. Threonine Synthase, EC 4.2.3.1
   Water + O-phosphonato-L-homoserine(2-) => hydrogenphosphate + L-threonine  (cytosol)
   Genes: 411484.7.75.peg

9. Threonine aldolase
   L-threonine => Acetaldehyde + Glycine  (cytosol)
   Genes: 411484.7.1536.peg

10. L-Threonine Deaminase, EC 4.3.1.19
   L-threonine => 2-Oxobutanoate + Ammonium  (cytosol)
   Genes: 411484.7.643_1.peg

11. 3-Phospho-D-glycerateNAD+ 2-oxidoreductase, EC 1.1.1.95
   3-Phospho-D-glycerate + Nicotinamide adenine dinucleotide <=> 3-phosphonatooxypyruvate(3-) + proton + Nicotinamide adenine dinucleotide - reduced  (cytosol)
   Genes: 411484.7.1228.peg or 411484.7.2059.peg or 411484.7.2502.peg or 411484.7.560.peg

12. Phosphoserine Transaminase, EC 2.6.1.52
   3-phosphonatooxypyruvate(3-) + L-glutamate => 2-Oxoglutarate + O-Phospho-L-serine  (cytosol)
   Genes: 411484.7.561_2.peg

13. serine-pyruvate aminotransferase, EC 2.6.1.51
   Pyruvate + L-serine <=> L-alanine + 3-hydroxypyruvate  (cytosol)
   Genes: 411484.7.peg.1067